Pyrimidine synthesis in Staphylococcus aureus M1309
Subsystem of AGORA2 Staphylococcus aureus M1309, a genome-scale metabolic model of Staphylococcus aureus M1309, version 2.01. It holds 23 reactions and 14 genes.

reaction | equation | compartment | EC | gene rule | PMID
CBPS: Carbamoyl-Phosphate Synthase (Glutamine-Hydrolysing) | 2 ATP + L-glutamine + H2O + Bicarbonate → 2 ADP + Carbamoyl phosphate + L-glutamate + 2 H+ + phosphate | cytosol | 6.3.5.5 | 1169274.3.1113_4.peg or 1169274.3.1114_1.peg | -
ASPCT: aspartate carbamoyltransferase | L-aspartate + Carbamoyl phosphate → N-Carbamoyl-L-aspartate + H+ + phosphate | cytosol | 2.1.3.2 | 1169274.3.1111_5.peg | -
DHORTS: Dihydroorotase | (S)-dihydroorotate + H2O ⇌ N-Carbamoyl-L-aspartate + H+ | cytosol | 3.5.2.3 | 1169274.3.1112_6.peg | -
CTPS2: CTP Synthase (Glutamine) | ATP + L-glutamine + H2O + UTP → ADP + CTP + L-glutamate + 2 H+ + phosphate | cytosol | 6.3.4.2 | 1169274.3.2084_19.peg | -
DHORD2: dihydoorotic acid dehydrogenase (quinone8) | (S)-dihydroorotate + Ubiquinone-8 → Orotate + Ubiquinol-8 | cytosol | 1.3.5.2 | 1169274.3.2542_12.peg | -
OROTPT: Orotidine-5-phosphate pyrophosphate phosphoribosyltransferase | Orotate + 5-Phospho-alpha-D-ribose 1-diphosphate → Orotidine 5-phosphate + Diphosphate | cytosol | 2.4.2.10 | 1169274.3.1116_13.peg | -
OMPDC: Orotidine-5-Phosphate Decarboxylase | H+ + Orotidine 5-phosphate → CO2 + UMP | cytosol | 4.1.1.23 | 1169274.3.1115_14.peg | -
DHORD5: dihydroorotic acid (menaquinone-8) | (S)-dihydroorotate + Menaquinone 8 → Menaquinol 8 + Orotate | cytosol | 1.3.5.2 | 1169274.3.2542_12.peg | -
URIK1: Uridine Kinase (ATP:Uridine) | ATP + Uridine → ADP + H+ + UMP | cytosol | 2.7.1.213, 2.7.1.48 | WWM_RS12035 | -
URIK10: cytidine kinase (dCTP:Cytidine) | Cytidine + dCTP → CMP + dCDP + H+ | cytosol | 2.7.1.48 | WWM_RS12035 | -
URIK11: cytidine kinase (dUTP:Cytidine) | Cytidine + dUTP → CMP + dUDP + H+ | cytosol | 2.7.1.48 | WWM_RS12035 | -
URIK12: cytidine kinase (dATP:Cytidine) | Cytidine + dATP → CMP + dADP + H+ | cytosol | 2.7.1.48 | WWM_RS12035 | -
URIK13: cytidine kinase (dGTP:Cytidine) | Cytidine + dGTP → CMP + dGDP + H+ | cytosol | 2.7.1.48 | WWM_RS12035 | -
URIK14: cytidine kinase (dTTP:Cytidine) | Cytidine + dTTP → CMP + dTDP + H+ | cytosol | 2.7.1.48 | WWM_RS12035 | -
URIK2: uridine kinase (GTP:Uridine) | GTP + Uridine → GDP + H+ + UMP | cytosol | 2.7.1.48 | WWM_RS12035 | -
URIK3: uridine kinase (ITP:Uridine) | ITP(3-) + Uridine → H+ + IDP(3-) + UMP | cytosol | 2.7.1.48 | WWM_RS12035 | -
URIK4: uridine kinase (UTP:Uridine) | Uridine + UTP → H+ + UDP + UMP | cytosol | 2.7.1.48 | WWM_RS12035 | -
URIK5: uridine kinase (dCTP:Uridine) | dCTP + Uridine → dCDP + H+ + UMP | cytosol | 2.7.1.48 | WWM_RS12035 | -
URIK6: uridine kinase (dUTP:Uridine) | dUTP + Uridine → dUDP + H+ + UMP | cytosol | 2.7.1.48 | WWM_RS12035 | -
URIK7: uridine kinase (dATP:Uridine) | dATP + Uridine → dADP + H+ + UMP | cytosol | 2.7.1.48 | WWM_RS12035 | -
URIK8: uridine kinase (dGTP:Uridine) | dGTP + Uridine → dGDP + H+ + UMP | cytosol | 2.7.1.48 | WWM_RS12035 | -
URIK9: uridine kinase (dTTP:Uridine) | dTTP + Uridine → dTDP + H+ + UMP | cytosol | 2.7.1.48 | WWM_RS12035 | -
YUMPS: yUMP synthetase | alpha-D-Ribose 5-phosphate + uracil ⇌ H2O + Pseudouridine 5-phosphate | cytosol | 4.2.1.70 | (WWM_RS15070 and WWM_RS10040) or (unknown gene and WWM_RS09670 and WWM_RS11455 and unknown genes and WWM_RS12720) | -